Genome-scale model of Yarrowia lipolytica W29 (yhong075-sketch/iyali26_gem): Dicarboxylic acid biosynthesis (C12DCA)
Organism: Yarrowia lipolytica
3 reactions and 8 genes.

- H2O + NAD + omega-oxo-dodecanoate -> H+_p+1 + NADH + Dodecanedioate in the cytoplasm. Aldehyde dehydrogenase (hydroxy-dodecanoate), encoded by YALI1_B02194g [YALI1B02194g] and YALI1_E18480g [YALI1E18480g] and COBRAProtein947 [YALI1A18062g] and YALI1_F31215g [YALI1F31215g].
- H+_p+1 + NADPH + oxygen + laurate -> H2O + NADP(+)_C21H28N7O17P3 + omega-hydroxy-dodecanoate in the cytoplasm. Dodecanoate hydroxylase (EC 1.6.2.4), encoded by COBRAProtein940 [YALI1E30815g] and YALI1_F02132g [YALI1F02132g] and YALI1_D05474g [YALI1D05474g].
- oxygen + omega-hydroxy-dodecanoate -> hydrogen peroxide + omega-oxo-dodecanoate in the cytoplasm. Fatty alcohol oxidase (dodecanoate) (EC 1.1.3.13), encoded by YALI1_B18572g [YALI1B18572g].